Riboflavin metabolism in Homo sapiens
Subsystem of blankName (saracardoso/Metabolic_Models), a genome-scale metabolic model of Homo sapiens. It holds 6 reactions and 13 genes.

reaction | equation | compartment | EC | gene rule | PMID
MAR06509 | FAD + H2O => AMP + FMN + 2 H+ | cytosol | 3.6.1.9, 3.6.1.18 | ENPP3 or ENPP1 | 11579996, 11946484, 1315502, 5636362, 8881717, 9211338
MAR06507 | FMN + H2O => Pi + riboflavin | cytosol | 3.1.3.2 | ACP3 or ACP5 or ACP4 or ACP1 or PXYLP1 or ACP6 or ACP7 | 12623014, 14630025 Closed in the default model.
MAR06506 | ATP + riboflavin => ADP + FMN + H+ | cytosol | 2.7.1.26 | RFK | 12623014, 14630025 Closed in the default model.
MAR06508 | ATP + FMN + H+ => FAD + PPi | cytosol | 2.7.7.2 | FLAD1 or LENEP | 16643857, 2157358, 6298797
MAR06510 | FAD + H+ + NADH => FADH2 + NAD+ | cytosol | 1.5.1.38 | - | 10620517 Closed in the default model.
MAR06511 | FAD + H+ + NADPH => FADH2 + NADP+ | cytosol | 1.5.1.30 | BLVRB | 10620517 Closed in the default model.

Genes: RFK, ACP3, ACP5, ACP4, ACP1, PXYLP1, ACP6, ACP7, FLAD1, LENEP, ENPP3, ENPP1, BLVRB